Path2Models BMID000000141751: Propanoate metabolism
Organism: Propionibacterium acnes (strain SK137)
16 reactions and 14 genes.
The model assigns no subsystems; reactions are grouped by the KEGG pathway of their KEGG reaction, so a group may be only a fragment of its pathway. Arrows are two-way because the pipeline did not curate directions.

1. 3-Hydroxypropionyl-CoA hydro-lyase, EC 4.2.1.116, 4.2.1.17
   H2O + acryloyl-CoA(4-) <-> 3-hydroxypropanoyl-CoA(4-)  (intracellular)
   Genes: HMPREF0675_4955
   KEGG R03045

2. ATP:propanoate adenylyltransferase, EC 2.8.3.1, 6.2.1.1, 6.2.1.17
   H(+) + ATP + propionate <-> diphosphate(3-) + propanoyl-AMP(1-)  (intracellular)
   Genes: HMPREF0675_3968
   KEGG R01354

3. Propionyladenylate:CoA propionyltransferase, EC 6.2.1.1, 6.2.1.17
   H(+) + AMP + propionyl-CoA(4-) <-> CoA + propanoyl-AMP(1-)  (intracellular)
   Genes: HMPREF0675_3968
   KEGG R00926

4. 3-oxopropanoate:NADP+ oxidoreductase (CoA-malonylating), EC 1.2.1.-, 1.2.1.18, 1.2.1.75
   H(+) + malonyl-CoA(5-) + NADPH <-> CoA + 3-oxopropanoate + NADP(+)  (intracellular)
   Genes: HMPREF0675_3499
   KEGG R00740

5. 3-Oxopropanoate:NAD+ oxidoreductase (decarboxylating, CoA-acetylating), EC 1.2.1.-, 1.2.1.18, 1.2.1.27
   CoA + 3-oxopropanoate + NAD(+) <-> NADH(2-) + CO(2) + acetyl-CoA(4-)  (intracellular)
   Genes: HMPREF0675_3499
   KEGG R00705

6. 3-Oxopropanoate:NADP+ oxidoreductase (decarboxylating, CoA-acetylating), EC 1.2.1.-, 1.2.1.18
   CO(2) + acetyl-CoA(4-) + NADPH <-> CoA + 3-oxopropanoate + NADP(+)  (intracellular)
   Genes: HMPREF0675_3499
   KEGG R00706

7. Acetyl-CoA:carbon-dioxide ligase (ADP-forming), EC 6.4.1.2
   H(+) + malonyl-CoA(5-) + ADP + phosphate <-> acetyl-CoA(4-) + ATP + bicarbonate  (intracellular)
   Genes: HMPREF0675_4772
   KEGG R00742

8. Propanoyl-CoA:carbon-dioxide ligase (ADP-forming), EC 6.4.1.3
   H(+) + (S)-methylmalonyl-CoA(5-) + ADP + phosphate <-> ATP + bicarbonate + propionyl-CoA(4-)  (intracellular)
   Genes: HMPREF0675_4759
   KEGG R01859

9. (S)-Methylmalonate semialdehyde:NAD+ oxidoreductase (CoA-propanoylating), EC 1.2.1.27
   CoA + NAD(+) + (S)-methylmalonate semialdehyde <-> NADH(2-) + CO(2) + propionyl-CoA(4-)  (intracellular)
   Genes: HMPREF0675_3499
   KEGG R00935

10. propanal:NAD+ oxidoreductase (CoA-acylating), EC 1.2.1.10, 1.2.1.27
   H(+) + NADH(2-) + propionyl-CoA(4-) <-> CoA + NAD(+) + propanal  (intracellular)
   Genes: HMPREF0675_4795
   KEGG R09097

11. 3-Oxopropanoate:NAD+ oxidoreductase (decarboxylating, CoA-acetylating), EC 1.2.1.18
   H(+) + NADH(2-) + (R)-methylmalonyl-CoA(5-) <-> CoA + NAD(+) + (S)-methylmalonate semialdehyde  (intracellular)
   Genes: HMPREF0675_3499
   KEGG R03381

12. 2-Hydroxybutyrate:NAD+ oxidoreductase, EC 1.1.1.27
   H(+) + NADH(2-) + 2-oxobutanoate <-> 2-hydroxybutyrate + NAD(+)  (intracellular)
   Genes: HMPREF0675_3011 or HMPREF0675_3945 or HMPREF0675_5012
   KEGG R01000

13. Succinate:CoA ligase (ADP-forming), EC 6.2.1.4, 6.2.1.5
   ADP + phosphate + succinyl-CoA(5-) <-> CoA + succinate(2-) + ATP  (intracellular)
   Genes: HMPREF0675_4809 or HMPREF0675_4811
   KEGG R00405

14. Succinate:CoA ligase (GDP-forming), EC 6.2.1.4
   H(+) + CoA + succinate(2-) + GTP <-> GDP(2-) + phosphate + succinyl-CoA(5-)  (intracellular)
   Genes: HMPREF0675_4809 or HMPREF0675_4811
   KEGG R00432

15. (R)-Methylmalonyl-CoA CoA-carbonylmutase, EC 5.4.99.2
   succinyl-CoA(5-) <-> (R)-methylmalonyl-CoA(5-)  (intracellular)
   Genes: HMPREF0675_3660 or HMPREF0675_3661
   KEGG R00833

16. Methylmalonyl-CoA epimerase, EC 5.1.99.1
   (R)-methylmalonyl-CoA(5-) <-> (S)-methylmalonyl-CoA(5-)  (intracellular)
   Genes: HMPREF0675_4166
   KEGG R02765

Genes: HMPREF0675_4809, HMPREF0675_4811, HMPREF0675_3660, HMPREF0675_3661, HMPREF0675_4166, HMPREF0675_4759, HMPREF0675_3499, HMPREF0675_4955, HMPREF0675_4795, HMPREF0675_3968, HMPREF0675_3011, HMPREF0675_3945, HMPREF0675_5012, HMPREF0675_4772